# Nucleotide metabolism - Duncaniella sp. C9
KEGG pathway duq01232
Organism: Duncaniella sp. C9 (Prokaryotes > Bacteria > Bacteroidota > Duncaniella)
The steps and any description are KEGG's general ones. This genome's genes are matched to them by orthology.
Only part of this genome's gene assignments is listed here.
Class: Pathway map

[Guanine ribonucleotide biosynthesis, IMP => GDP,GTP (module M00050, partly present)]
1. IMP => Xanthosine 5'-phosphate. IMP + NAD+ + H2O <=> Xanthosine 5'-phosphate + NADH + H+ (R01130, EC 1.1.1.205). Catalysed by IMP dehydrogenase: guaB (E7745_07645).
2. Xanthosine 5'-phosphate => GMP. ATP + Xanthosine 5'-phosphate + Ammonia <=> AMP + Diphosphate + GMP (R01230, EC 6.3.5.2). Catalysed by GMP synthase (glutamine-hydrolysing): guaA (E7745_04800). Alternatively: ATP + Xanthosine 5'-phosphate + L-Glutamine + H2O <=> AMP + Diphosphate + GMP + L-Glutamate (R01231, EC 6.3.5.2). Catalysed by GMP synthase (glutamine-hydrolysing): guaA.
3. GMP <=> GDP. Reaction R00332.
4. GDP <=> GTP. Reaction R00330.

[Further reactions]
  IMP => Inosine. IMP + H2O <=> Inosine + Orthophosphate (R01126, EC 3.1.3.5). Catalysed by 5'/3'-nucleotidase: surE (E7745_07445).
  AMP => Adenosine. AMP + H2O <=> Adenosine + Orthophosphate (R00183, EC 3.1.3.5). Catalysed by 5'/3'-nucleotidase: surE.
  N6-(1,2-Dicarboxyethyl)-AMP => AMP. N6-(1,2-Dicarboxyethyl)-AMP <=> Fumarate + AMP (R01083, EC 4.3.2.2). Catalysed by adenylosuccinate lyase: purB (E7745_06600).
  GMP => Guanosine. GMP + H2O <=> Guanosine + Orthophosphate (R01227, EC 3.1.3.5). Catalysed by 5'/3'-nucleotidase: surE.
  Hypoxanthine => IMP. IMP + Diphosphate <=> Hypoxanthine + 5-Phospho-alpha-D-ribose 1-diphosphate (R01132, EC 2.4.2.8). Catalysed by hypoxanthine phosphoribosyltransferase: hpt (E7745_03625).
  dGTP => Deoxyguanosine. dGTP + H2O <=> Deoxyguanosine + Triphosphate (R01856, EC 3.1.5.1). Catalysed by dGTPase: dgt (E7745_13015).
  dGMP => Deoxyguanosine. dGMP + H2O <=> Deoxyguanosine + Orthophosphate (R01968, EC 3.1.3.5). Catalysed by 5'/3'-nucleotidase: surE.
  Guanine => GMP. GMP + Diphosphate <=> Guanine + 5-Phospho-alpha-D-ribose 1-diphosphate (R01229, EC 2.4.2.8). Catalysed by hypoxanthine phosphoribosyltransferase: hpt.
  UMP => Uridine. UMP + H2O <=> Uridine + Orthophosphate (R00963, EC 3.1.3.5). Catalysed by 5'/3'-nucleotidase: surE.
  Uridine => UMP. ATP + Uridine <=> ADP + UMP (R00964, EC 2.7.1.48). Catalysed by uridine kinase: E7745_03920, E7745_08885.
  Uridine => UMP. GTP + Uridine <=> GDP + UMP (R00968, EC 2.7.1.48). Catalysed by uridine kinase: E7745_03920, E7745_08885.
  CMP => Cytidine. CMP + H2O <=> Cytidine + Orthophosphate (R00511, EC 3.1.3.5). Catalysed by 5'/3'-nucleotidase: surE.
  Cytidine => CMP. ATP + Cytidine <=> ADP + CMP (R00513, EC 2.7.1.48). Catalysed by uridine kinase: E7745_03920, E7745_08885.
  CMP <=> CDP. ATP + CMP <=> ADP + CDP (R00512, EC 2.7.4.25). Catalysed by CMP/dCMP kinase: E7745_08955.
  Cytidine => CMP. GTP + Cytidine <=> GDP + CMP (R00517, EC 2.7.1.48). Catalysed by uridine kinase: E7745_03920, E7745_08885.
  Cytidine => Uridine. Cytidine + H2O <=> Uridine + Ammonia (R01878, EC 3.5.4.5). Catalysed by cytidine deaminase: E7745_04030.
  dUMP => Deoxyuridine. dUMP + H2O <=> Deoxyuridine + Orthophosphate (R02102, EC 3.1.3.5). Catalysed by 5'/3'-nucleotidase: surE.
  dCMP => Deoxycytidine. dCMP + H2O <=> Deoxycytidine + Orthophosphate (R01664, EC 3.1.3.5). Catalysed by 5'/3'-nucleotidase: surE.
  dCMP <=> dCDP. ATP + dCMP <=> ADP + dCDP (R01665, EC 2.7.4.25). Catalysed by CMP/dCMP kinase: E7745_08955.
  Deoxycytidine => Deoxyuridine. Deoxycytidine + H2O <=> Deoxyuridine + Ammonia (R02485, EC 3.5.4.5). Catalysed by cytidine deaminase: E7745_04030.
  dTMP => Thymidine. dTMP + H2O <=> Thymidine + Orthophosphate (R01569, EC 3.1.3.5). Catalysed by 5'/3'-nucleotidase: surE.
  dTTP => dTMP. dTTP + H2O <=> dTMP + Diphosphate (R11323, EC 3.6.1.-). Catalysed by nucleoside triphosphate pyrophosphatase: maf (E7745_06765).
  Xanthine => Xanthosine 5'-phosphate. Xanthosine 5'-phosphate + Diphosphate <=> Xanthine + 5-Phospho-alpha-D-ribose 1-diphosphate (R02142, EC 2.4.2.8). Catalysed by hypoxanthine phosphoribosyltransferase: hpt.
  Xanthosine 5'-phosphate => Xanthosine. Xanthosine 5'-phosphate + H2O <=> Xanthosine + Orthophosphate (R02719, EC 3.1.3.5). Catalysed by 5'/3'-nucleotidase: surE.
  UTP => UMP. UTP + H2O <=> UMP + Diphosphate (R00662, EC 3.6.1.-). Catalysed by nucleoside triphosphate pyrophosphatase: maf.
  CTP => CMP. CTP + H2O <=> CMP + Diphosphate (R00515, EC 3.6.1.-). Catalysed by nucleoside triphosphate pyrophosphatase: maf.
  2'-Deoxyinosine 5'-phosphate => Deoxyinosine. 2'-Deoxyinosine 5'-phosphate + H2O <=> Deoxyinosine + Orthophosphate (R12958, EC 3.1.3.5). Catalysed by 5'/3'-nucleotidase: surE.
  dAMP => Deoxyadenosine. dAMP + H2O <=> Deoxyadenosine + Orthophosphate (R02088, EC 3.1.3.5). Catalysed by 5'/3'-nucleotidase: surE.

[Modules complete in this genome]
  Adenine ribonucleotide biosynthesis, IMP => ADP,ATP (M00049)
